One subsystem of EMBL GEMs Culturomica massiliensis Marseille P2698, a genome-scale metabolic model of Culturomica massiliensis Marseille P2698: 110 reactions and 8 genes.
The model file names no subsystems; reactions are grouped by the subsystem or pathway that their identifiers have in BiGG, VMH, KEGG or MetaCyc, so a group may be only a fragment of its pathway.

reaction | equation | compartment | EC | gene rule | PMID
2-acyl-glycerophospho-ethanolamine acyltransferase (n-C14:1) | 2-Acyl-sn-glycero-3-phosphoethanolamine (n-C14:1) + ATP + Tetradecenoate (n-C14:1) => AMP + Phosphatidylethanolamine (ditetradec-7-enoyl, n-C14:1) + Diphosphate | cytosol | - | WP_068689998.1 | -
2-acyl-glycerophospho-ethanolamine acyltransferase (n-C16:1) | 2-Acyl-sn-glycero-3-phosphoethanolamine (n-C16:1) + ATP + Hexadecenoate (n-C16:1) => AMP + Phosphatidylethanolamine (dihexadec-9enoyl, n-C16:1) + Diphosphate | cytosol | - | WP_068689998.1 | -
2-acyl-glycerophospho-glycerol acyltransferase (n-C14:1) | 2-Acyl-sn-glycero-3-phosphoglycerol (n-C14:1) + ATP + Tetradecenoate (n-C14:1) => AMP + Phosphatidylglycerol (ditetradec-7-enoyl, n-C14:1) + Diphosphate | cytosol | - | WP_068689998.1 | -
2-acyl-glycerophospho-glycerol acyltransferase (n-C16:1) | 2-Acyl-sn-glycero-3-phosphoglycerol (n-C16:1) + ATP + Hexadecenoate (n-C16:1) => AMP + Phosphatidylglycerol (dihexadec-9-enoyl, n-C16:1) + Diphosphate | cytosol | - | WP_068689998.1 | -
Acyl-(acyl carrier protein):phosphate acyltransferase (C18:1) | H+ + Cis-octadec-11-enoyl-[acyl-carrier protein] (n-C18:1) + Phosphate => Acyl carrier protein + Octadecanoyl-phosphate (n-C18:1) | cytosol | - | - | -
Acyl-phosphate:glycerol-3-phosphate acyltransferase (C18:1) | Glycerol 3-phosphate + Octadecanoyl-phosphate (n-C18:1) => 1-octadec-11-enoyl-sn-glycerol 3-phosphate + H+ + Phosphate | cytosol | - | - | -
1-octadec-7-enoyl-sn-glycerol 3-phosphate O-acyltransferase (n-C18:1) | 1-octadec-11-enoyl-sn-glycerol 3-phosphate + Cis-octadec-11-enoyl-[acyl-carrier protein] (n-C18:1) => Acyl carrier protein + 1,2-dioctadec-11-enoyl-sn-glycerol 3-phosphate | cytosol | 2.3.1.51 | - | -
CDP-diacylglycerol synthetase (n-C18:1) | CTP + H+ + 1,2-dioctadec-11-enoyl-sn-glycerol 3-phosphate => CDP-1,2-dioctadec-11-enoylglycerol + Diphosphate | cytosol | 2.7.7.41 | WP_068689619.1 | -
Phosphatidylglycerol synthase (n-C18:1) | CDP-1,2-dioctadec-11-enoylglycerol + Glycerol 3-phosphate => CMP + H+ + Phosphatidylglycerophosphate (dioctadec-11-enoyl, n-C18:1) | cytosol | 2.7.8.5 | - | -
Phosphatidylserine syntase (n-C18:1) | CDP-1,2-dioctadec-11-enoylglycerol + L-Serine => CMP + H+ + Phosphatidylserine (dioctadec-11-enoyl, n-C18:1) | cytosol | 2.7.8.8 | WP_068690876.1 | -
Phosphatidylserine decarboxylase (n-C18:1) | H+ + Phosphatidylserine (dioctadec-11-enoyl, n-C18:1) => CO2 + Phosphatidylethanolamine (dioctadec-11-enoyl, n-C18:1) | cytosol | 4.1.1.65 | WP_021988572.1 | -
Diacylglycerol kinase (n-C12:0) | 1,2-Diacyl-sn-glycerol (didodecanoyl, n-C12:0) + ATP => ADP + H+ + 1,2-didodecanoyl-sn-glycerol 3-phosphate | cytosol | - | WP_068689151.1 | -
CDP-diacylglycerol synthetase (n-C12:0) | CTP + H+ + 1,2-didodecanoyl-sn-glycerol 3-phosphate => CDP-1,2-didodecanoylglycerol + Diphosphate | cytosol | 2.7.7.41 | WP_068689619.1 | -
Phosphatidylglycerol synthase (n-C12:0) | CDP-1,2-didodecanoylglycerol + Glycerol 3-phosphate => CMP + H+ + Phosphatidylglycerophosphate (didodecanoyl, n-C12:0) | cytosol | 2.7.8.5 | - | -
Phosphatidylserine syntase (n-C12:0) | CDP-1,2-didodecanoylglycerol + L-Serine => CMP + H+ + Phosphatidylserine (didodecanoyl, n-C12:0) | cytosol | 2.7.8.8 | WP_068690876.1 | -
Phosphatidylserine decarboxylase (n-C12:0) | H+ + Phosphatidylserine (didodecanoyl, n-C12:0) => CO2 + Phosphatidylethanolamine (didodecanoyl, n-C12:0) | cytosol | 4.1.1.65 | WP_021988572.1 | -
Diacylglycerol kinase (n-C14:0) | 1,2-Diacyl-sn-glycerol (ditetradecanoyl, n-C14:0) + ATP => ADP + H+ + 1,2-ditetradecanoyl-sn-glycerol 3-phosphate | cytosol | - | WP_068689151.1 | -
CDP-diacylglycerol synthetase (n-C14:0) | CTP + H+ + 1,2-ditetradecanoyl-sn-glycerol 3-phosphate => CDP-1,2-ditetradecanoylglycerol + Diphosphate | cytosol | 2.7.7.41 | WP_068689619.1 | -
Phosphatidylglycerol synthase (n-C14:0) | CDP-1,2-ditetradecanoylglycerol + Glycerol 3-phosphate => CMP + H+ + Phosphatidylglycerophosphate (ditetradecanoyl, n-C14:0) | cytosol | - | - | -
Phosphatidylserine syntase (n-C14:0) | CDP-1,2-ditetradecanoylglycerol + L-Serine => CMP + H+ + Phosphatidylserine (ditetradecanoyl, n-C14:0) | cytosol | - | WP_068690876.1 | -
Phosphatidylserine decarboxylase (n-C14:0) | H+ + Phosphatidylserine (ditetradecanoyl, n-C14:0) => CO2 + Phosphatidylethanolamine (ditetradecanoyl, n-C14:0) | cytosol | - | WP_021988572.1 | -
Diacylglycerol kinase (n-C14:1) | 1,2-Diacyl-sn-glycerol (ditetradec-7-enoyl, n-C14:1) + ATP => ADP + H+ + 1,2-ditetradec-7-enoyl-sn-glycerol 3-phosphate | cytosol | - | WP_068689151.1 | -
Diacylglycerol kinase (n-C16:0) | 1,2-Diacyl-sn-glycerol (dihexadecanoyl, n-C16:0) + ATP => ADP + H+ + 1,2-dihexadecanoyl-sn-glycerol 3-phosphate | cytosol | 2.7.1.107 | WP_068689151.1 | -
CDP-diacylglycerol synthetase (n-C16:0) | CTP + H+ + 1,2-dihexadecanoyl-sn-glycerol 3-phosphate => CDP-1,2-dihexadecanoylglycerol + Diphosphate | cytosol | 2.7.7.41 | WP_068689619.1 | -
Phosphatidylglycerol synthase (n-C16:0) | CDP-1,2-dihexadecanoylglycerol + Glycerol 3-phosphate => CMP + H+ + Phosphatidylglycerophosphate (dihexadecanoyl, n-C16:0) | cytosol | 2.7.8.5 | - | -
Phosphatidylserine syntase (n-C16:0) | CDP-1,2-dihexadecanoylglycerol + L-Serine => CMP + H+ + Phosphatidylserine (dihexadecanoyl, n-C16:0) | cytosol | 2.7.8.8 | WP_068690876.1 | -
Phosphatidylserine decarboxylase (n-C16:0) | H+ + Phosphatidylserine (dihexadecanoyl, n-C16:0) => CO2 + Phosphatidylethanolamine (dihexadecanoyl, n-C16:0) | cytosol | 4.1.1.65 | WP_021988572.1 | -
Diacylglycerol kinase (n-C16:1) | 1,2-Diacyl-sn-glycerol (dihexadec-9-enoyl, n-C16:1) + ATP => ADP + H+ + 1,2-dihexadec-9-enoyl-sn-glycerol 3-phosphate | cytosol | - | WP_068689151.1 | -
CDP-diacylglycerol synthetase (n-C16:1) | CTP + H+ + 1,2-dihexadec-9-enoyl-sn-glycerol 3-phosphate => CDP-1,2-dihexadec-9-enoylglycerol + Diphosphate | cytosol | 2.7.7.41 | WP_068689619.1 | -
Phosphatidylglycerol synthase (n-C16:1) | CDP-1,2-dihexadec-9-enoylglycerol + Glycerol 3-phosphate => CMP + H+ + Phosphatidylglycerophosphate (dihexadec-9-enoyl, n-C16:1) | cytosol | 2.7.8.5 | - | -
Phosphatidylserine syntase (n-C16:1) | CDP-1,2-dihexadec-9-enoylglycerol + L-Serine => CMP + H+ + Phosphatidylserine (dihexadec-9-enoyl, n-C16:1) | cytosol | 2.7.8.8 | WP_068690876.1 | -
Phosphatidylserine decarboxylase (n-C16:1) | H+ + Phosphatidylserine (dihexadec-9-enoyl, n-C16:1) => CO2 + Phosphatidylethanolamine (dihexadec-9enoyl, n-C16:1) | cytosol | 4.1.1.65 | WP_021988572.1 | -
Diacylglycerol kinase (n-C18:1) | 1,2-Diacyl-sn-glycerol (dioctadec-11-enoyl, n-C18:1) + ATP => ADP + H+ + 1,2-dioctadec-11-enoyl-sn-glycerol 3-phosphate | cytosol | - | WP_068689151.1 | -
Lysophospholipase L2 (2-acylglycerophosphoethanolamine, n-C12:0) | 2-Acyl-sn-glycero-3-phosphoethanolamine (n-C12:0) + H2O => Dodecanoate (n-C12:0) + Sn-Glycero-3-phosphoethanolamine + H+ | cytosol | - | - | -
2-acyl-glycerophospho-ethanolamine acyltransferase (n-C12:0) | 2-Acyl-sn-glycero-3-phosphoethanolamine (n-C12:0) + ATP + Dodecanoate (n-C12:0) => AMP + Phosphatidylethanolamine (didodecanoyl, n-C12:0) + Diphosphate | cytosol | - | WP_068689998.1 | -
2-acyl-glycerophospho-glycerol acyltransferase (n-C12:0) | 2-Acyl-sn-glycero-3-phosphoglycerol (n-C12:0) + ATP + Dodecanoate (n-C12:0) => AMP + Phosphatidylglycerol (didodecanoyl, n-C12:0) + Diphosphate | cytosol | - | WP_068689998.1 | -
Glycerophosphodiester phosphodiesterase (Glycerophosphoethanolamine) | Sn-Glycero-3-phosphoethanolamine + H2O => Ethanolamine + Glycerol 3-phosphate + H+ | cytosol | 3.1.4.46 | WP_068691809.1 | -
Glycerol-3-phosphate acyltransferase (C12:0) | Dodecanoyl-ACP (n-C12:0ACP) + Glycerol 3-phosphate => 1-dodecanoyl-sn-glycerol 3-phosphate + Acyl carrier protein | cytosol | 2.3.1.15 | - | -
1-tetradecanoyl-sn-glycerol 3-phosphate O-acyltransferase (n-C12:0) | 1-dodecanoyl-sn-glycerol 3-phosphate + Dodecanoyl-ACP (n-C12:0ACP) => Acyl carrier protein + 1,2-didodecanoyl-sn-glycerol 3-phosphate | cytosol | 2.3.1.51 | - | -
Glycerol-3-phosphate acyltransferase (C14:0) | Glycerol 3-phosphate + Myristoyl-ACP (n-C14:0ACP) => 1-tetradecanoyl-sn-glycerol 3-phosphate + Acyl carrier protein | cytosol | 2.3.1.15 | - | -
1-tetradecanoyl-sn-glycerol 3-phosphate O-acyltransferase (n-C14:0) | 1-tetradecanoyl-sn-glycerol 3-phosphate + Myristoyl-ACP (n-C14:0ACP) => Acyl carrier protein + 1,2-ditetradecanoyl-sn-glycerol 3-phosphate | cytosol | 2.3.1.51 | - | -
Glycerol-3-phosphate acyltransferase (C16:0) | Glycerol 3-phosphate + Palmitoyl-ACP (n-C16:0ACP) => 1-hexadecanoyl-sn-glycerol 3-phosphate + Acyl carrier protein | cytosol | 2.3.1.15 | - | -
1-hexadecanoyl-sn-glycerol 3-phosphate O-acyltransferase (n-C16:0) | 1-hexadecanoyl-sn-glycerol 3-phosphate + Palmitoyl-ACP (n-C16:0ACP) => Acyl carrier protein + 1,2-dihexadecanoyl-sn-glycerol 3-phosphate | cytosol | 2.3.1.51 | - | -
Glycerol-3-phosphate acyltransferase (C16:1) | Glycerol 3-phosphate + Cis-hexadec-9-enoyl-[acyl-carrier protein] (n-C16:1) => 1-hexadec-9-enoyl-sn-glycerol 3-phosphate + Acyl carrier protein | cytosol | 2.3.1.15 | - | -
1-hexadec-7-enoyl-sn-glycerol 3-phosphate O-acyltransferase (n-C16:1) | 1-hexadec-9-enoyl-sn-glycerol 3-phosphate + Cis-hexadec-9-enoyl-[acyl-carrier protein] (n-C16:1) => Acyl carrier protein + 1,2-dihexadec-9-enoyl-sn-glycerol 3-phosphate | cytosol | 2.3.1.51 | - | -
Glycerol-3-phosphate acyltransferase (C18:0) | Glycerol 3-phosphate + Octadecanoyl-ACP (n-C18:0ACP) => 1-octadecanoyl-sn-glycerol 3-phosphate + Acyl carrier protein | cytosol | 2.3.1.15 | - | -
1-octadecanoyl-sn-glycerol 3-phosphate O-acyltransferase (n-C18:0) | 1-octadecanoyl-sn-glycerol 3-phosphate + Octadecanoyl-ACP (n-C18:0ACP) => Acyl carrier protein + 1,2-dioctadecanoyl-sn-glycerol 3-phosphate | cytosol | 2.3.1.51 | - | -
CDP-diacylglycerol synthetase (n-C18:0) | CTP + H+ + 1,2-dioctadecanoyl-sn-glycerol 3-phosphate => CDP-1,2-dioctadecanoylglycerol + Diphosphate | cytosol | 2.7.7.41 | WP_068689619.1 | -
Phosphatidylglycerol synthase (n-C18:0) | CDP-1,2-dioctadecanoylglycerol + Glycerol 3-phosphate => CMP + H+ + Phosphatidylglycerophosphate (dioctadecanoyl, n-C18:0) | cytosol | 2.7.8.5 | - | -
Phosphatidylserine syntase (n-C18:0) | CDP-1,2-dioctadecanoylglycerol + L-Serine => CMP + H+ + Phosphatidylserine (dioctadecanoyl, n-C18:0) | cytosol | 2.7.8.8 | WP_068690876.1 | -
Phosphatidylserine decarboxylase (n-C18:0) | H+ + Phosphatidylserine (dioctadecanoyl, n-C18:0) => CO2 + Phosphatidylethanolamine (dioctadecanoyl, n-C18:0) | cytosol | 4.1.1.65 | WP_021988572.1 | -
Glycerol-3-phosphate acyltransferase (C18:1) | Glycerol 3-phosphate + Cis-octadec-11-enoyl-[acyl-carrier protein] (n-C18:1) => 1-octadec-11-enoyl-sn-glycerol 3-phosphate + Acyl carrier protein | cytosol | 2.3.1.15 | - | -
Glycerol-3-phosphate dehydrogenase (NAD) | Glycerol 3-phosphate + NAD+ <=> Dihydroxyacetone phosphate + H+ + NADH | cytosol | 1.1.1.94 | WP_021987592.1 | -
Lysophospholipase L2 (2-acylglycerophosphoethanolamine, n-C14:0) | 2-Acyl-sn-glycero-3-phosphoethanolamine (n-C14:0) + H2O => Sn-Glycero-3-phosphoethanolamine + H+ + Tetradecanoate (n-C14:0) | cytosol | - | - | -
2-acyl-glycerophospho-ethanolamine acyltransferase (n-C14:0) | 2-Acyl-sn-glycero-3-phosphoethanolamine (n-C14:0) + ATP + Tetradecanoate (n-C14:0) => AMP + Phosphatidylethanolamine (ditetradecanoyl, n-C14:0) + Diphosphate | cytosol | - | WP_068689998.1 | -
2-acyl-glycerophospho-glycerol acyltransferase (n-C14:0) | 2-Acyl-sn-glycero-3-phosphoglycerol (n-C14:0) + ATP + Tetradecanoate (n-C14:0) => AMP + Phosphatidylglycerol (ditetradecanoyl, n-C14:0) + Diphosphate | cytosol | - | WP_068689998.1 | -
Lysophospholipase L2 (2-acylglycerophosphoglycerol, n-C16:0) | 2-Acyl-sn-glycero-3-phosphoglycerol (n-C16:0) + H2O => Glycerophosphoglycerol + H+ + Hexadecanoate (n-C16:0) | cytosol | - | - | -
Glycerophosphodiester phosphodiesterase (Glycerophosphoglycerol) | Glycerophosphoglycerol + H2O => Glycerol + Glycerol 3-phosphate + H+ | cytosol | 3.1.4.46 | WP_068691809.1 | -
2-acyl-glycerophospho-ethanolamine acyltransferase (n-C16:0) | 2-Acyl-sn-glycero-3-phosphoethanolamine (n-C16:0) + ATP + Hexadecanoate (n-C16:0) => AMP + Phosphatidylethanolamine (dihexadecanoyl, n-C16:0) + Diphosphate | cytosol | 2.3.1.40 | WP_068689998.1 | -
2-acyl-glycerophospho-glycerol acyltransferase (n-C16:0) | 2-Acyl-sn-glycero-3-phosphoglycerol (n-C16:0) + ATP + Hexadecanoate (n-C16:0) => AMP + Phosphatidylglycerol (dihexadecanoyl, n-C16:0) + Diphosphate | cytosol | - | WP_068689998.1 | -
Lysophospholipase L2 (2-acylglycerophosphoglycerol, n-C18:0) | 2-Acyl-sn-glycero-3-phosphoglycerol (n-C18:0) + H2O => Glycerophosphoglycerol + H+ + Octadecanoate (n-C18:0) | cytosol | - | - | -
2-acyl-glycerophospho-ethanolamine acyltransferase (n-C18:0) | 2-Acyl-sn-glycero-3-phosphoethanolamine (n-C18:0) + ATP + Octadecanoate (n-C18:0) => AMP + Phosphatidylethanolamine (dioctadecanoyl, n-C18:0) + Diphosphate | cytosol | 2.3.1.40 | WP_068689998.1 | -
2-acyl-glycerophospho-glycerol acyltransferase (n-C18:0) | 2-Acyl-sn-glycero-3-phosphoglycerol (n-C18:0) + ATP + Octadecanoate (n-C18:0) => AMP + Phosphatidylglycerol (dioctadecanoyl, n-C18:0) + Diphosphate | cytosol | - | WP_068689998.1 | -
Lysophospholipase L2 (2-acylglycerophosphoglycerol, n-C18:1) | 2-Acyl-sn-glycero-3-phosphoglycerol (n-C18:1) + H2O => Glycerophosphoglycerol + H+ + Octadecenoate (n-C18:1) | cytosol | - | - | -
2-acyl-glycerophospho-ethanolamine acyltransferase (n-C18:1) | 2-Acyl-sn-glycero-3-phosphoethanolamine (n-C18:1) + ATP + Octadecenoate (n-C18:1) => AMP + Phosphatidylethanolamine (dioctadec-11-enoyl, n-C18:1) + Diphosphate | cytosol | - | WP_068689998.1 | -
2-acyl-glycerophospho-glycerol acyltransferase (n-C18:1) | 2-Acyl-sn-glycero-3-phosphoglycerol (n-C18:1) + ATP + Octadecenoate (n-C18:1) => AMP + Phosphatidylglycerol (dioctadec-11-enoyl, n-C18:1) + Diphosphate | cytosol | - | WP_068689998.1 | -
Phosphatidate phosphatase (periplasmic, n-C14:1) | H2O + 1,2-ditetradec-7-enoyl-sn-glycerol 3-phosphate => 1,2-Diacyl-sn-glycerol (ditetradec-7-enoyl, n-C14:1) + Phosphate | periplasm | - | - | -
Phosphatidate phosphatase (periplasmic, n-C16:0) | H2O + 1,2-dihexadecanoyl-sn-glycerol 3-phosphate => 1,2-Diacyl-sn-glycerol (dihexadecanoyl, n-C16:0) + Phosphate | periplasm | 3.1.3.4 | - | -
Phosphatidylglycerol phosphate phosphatase (periplasm, n-C14:0) | H2O + Phosphatidylglycerophosphate (didodecanoyl, n-C12:0) => Phosphatidylglycerol (didodecanoyl, n-C12:0) + Phosphate | periplasm | 3.1.3.27 | - | -
Cardiolipin synthase (periplasmic, n-C12:0) | 2 Phosphatidylglycerol (didodecanoyl, n-C12:0) <=> Cardiolipin (tetradodecanoyl, n-C12:0) + Glycerol | periplasm | - | - | -
Cardiolipin hydrolase (periplasm, n-C12:0) | Cardiolipin (tetradodecanoyl, n-C12:0) + H2O => H+ + 1,2-didodecanoyl-sn-glycerol 3-phosphate + Phosphatidylglycerol (didodecanoyl, n-C12:0) | periplasm | - | - | -
Phosphatidate phosphatase (periplasmic, n-C12:0) | H2O + 1,2-didodecanoyl-sn-glycerol 3-phosphate => 1,2-Diacyl-sn-glycerol (didodecanoyl, n-C12:0) + Phosphate | periplasm | - | - | -
Phospholipase A1 (phosphatidylglycerol, n-C12:0) (periplasm) | H2O + Phosphatidylglycerol (didodecanoyl, n-C12:0) => 2-Acyl-sn-glycero-3-phosphoglycerol (n-C12:0) + Dodecanoate (n-C12:0) + H+ | periplasm | - | WP_068690026.1 | -
Cardiolipin synthase (periplasmic, n-C14:0) | 2 Phosphatidylglycerol (ditetradecanoyl, n-C14:0) <=> Cardiolipin (tetratetradecanoyl, n-C14:0) + Glycerol | periplasm | - | - | -
Cardiolipin hydrolase (periplasm, n-C14:0) | Cardiolipin (tetratetradecanoyl, n-C14:0) + H2O => H+ + 1,2-ditetradecanoyl-sn-glycerol 3-phosphate + Phosphatidylglycerol (ditetradecanoyl, n-C14:0) | periplasm | - | - | -
Phosphatidate phosphatase (periplasmic, n-C14:0) | H2O + 1,2-ditetradecanoyl-sn-glycerol 3-phosphate => 1,2-Diacyl-sn-glycerol (ditetradecanoyl, n-C14:0) + Phosphate | periplasm | - | - | -
Phospholipase A1 (phosphatidylglycerol, n-C14:0) (periplasm) | H2O + Phosphatidylglycerol (ditetradecanoyl, n-C14:0) => 2-Acyl-sn-glycero-3-phosphoglycerol (n-C14:0) + H+ + Tetradecanoate (n-C14:0) | periplasm | - | WP_068690026.1 | -
Cardiolipin synthase (periplasmic, n-C16:1) | 2 Phosphatidylglycerol (dihexadec-9-enoyl, n-C16:1) <=> Cardiolipin (tetrahexadec-9-enoyl, n-C16:1) + Glycerol | periplasm | - | - | -
Cardiolipin hydrolase (periplasm, n-C16:1) | Cardiolipin (tetrahexadec-9-enoyl, n-C16:1) + H2O => H+ + 1,2-dihexadec-9-enoyl-sn-glycerol 3-phosphate + Phosphatidylglycerol (dihexadec-9-enoyl, n-C16:1) | periplasm | - | - | -
Phosphatidate phosphatase (periplasmic, n-C16:1) | H2O + 1,2-dihexadec-9-enoyl-sn-glycerol 3-phosphate => 1,2-Diacyl-sn-glycerol (dihexadec-9-enoyl, n-C16:1) + Phosphate | periplasm | - | - | -
Phospholipase A2 (phosphatidate, n-C16:1) (periplasm) | H2O + 1,2-dihexadec-9-enoyl-sn-glycerol 3-phosphate => 1-hexadec-9-enoyl-sn-glycerol 3-phosphate + H+ + Hexadecenoate (n-C16:1) | periplasm | - | WP_068690026.1 | -
Lysophospholipase L1 (2-acylglycerophosphotidate, n-C16:1) (periplasm) | 1-hexadec-9-enoyl-sn-glycerol 3-phosphate + H2O => Glycerol 3-phosphate + H+ + Hexadecenoate (n-C16:1) | periplasm | - | - | -
Phospholipase A1 (phosphatidylglycerol, n-C16:1) (periplasm) | H2O + Phosphatidylglycerol (dihexadec-9-enoyl, n-C16:1) => 2-Acyl-sn-glycero-3-phosphoglycerol (n-C16:1) + H+ + Hexadecenoate (n-C16:1) | periplasm | - | WP_068690026.1 | -
Cardiolipin synthase (periplasmic, n-C18:1) | 2 Phosphatidylglycerol (dioctadec-11-enoyl, n-C18:1) <=> Cardiolipin (tetraoctadec-11-enoyl, n-C18:1) + Glycerol | periplasm | - | - | -
Cardiolipin hydrolase (periplasm, n-C18:1) | Cardiolipin (tetraoctadec-11-enoyl, n-C18:1) + H2O => H+ + 1,2-dioctadec-11-enoyl-sn-glycerol 3-phosphate + Phosphatidylglycerol (dioctadec-11-enoyl, n-C18:1) | periplasm | - | - | -
Phosphatidate phosphatase (periplasmic, n-C18:1) | H2O + 1,2-dioctadec-11-enoyl-sn-glycerol 3-phosphate => 1,2-Diacyl-sn-glycerol (dioctadec-11-enoyl, n-C18:1) + Phosphate | periplasm | - | - | -
Phospholipase A2 (phosphatidate, n-C18:1) (periplasm) | H2O + 1,2-dioctadec-11-enoyl-sn-glycerol 3-phosphate => 1-octadec-11-enoyl-sn-glycerol 3-phosphate + H+ + Octadecenoate (n-C18:1) | periplasm | - | WP_068690026.1 | -
Lysophospholipase L1 (2-acylglycerophosphotidate, n-C18:1) (periplasm) | 1-octadec-11-enoyl-sn-glycerol 3-phosphate + H2O => Glycerol 3-phosphate + H+ + Octadecenoate (n-C18:1) | periplasm | - | - | -
Phospholipase A1 (phosphatidylglycerol, n-C18:1) (periplasm) | H2O + Phosphatidylglycerol (dioctadec-11-enoyl, n-C18:1) => 2-Acyl-sn-glycero-3-phosphoglycerol (n-C18:1) + H+ + Octadecenoate (n-C18:1) | periplasm | - | WP_068690026.1 | -
Phosphatidylglycerol phosphate phosphatase (periplasm, n-C14:0) | H2O + Phosphatidylglycerophosphate (ditetradecanoyl, n-C14:0) => Phosphatidylglycerol (ditetradecanoyl, n-C14:0) + Phosphate | periplasm | - | - | -
Phosphatidylglycerol phosphate phosphatase (periplasm, n-C16:0) | H2O + Phosphatidylglycerophosphate (dihexadecanoyl, n-C16:0) => Phosphatidylglycerol (dihexadecanoyl, n-C16:0) + Phosphate | periplasm | 3.1.3.27 | - | -
Phospholipase A1 (phosphatidylglycerol, n-C16:0) (periplasm) | H2O + Phosphatidylglycerol (dihexadecanoyl, n-C16:0) => 2-Acyl-sn-glycero-3-phosphoglycerol (n-C16:0) + H+ + Hexadecanoate (n-C16:0) | periplasm | - | WP_068690026.1 | -
Phosphatidylglycerol phosphate phosphatase (periplasm, n-C16:1) | H2O + Phosphatidylglycerophosphate (dihexadec-9-enoyl, n-C16:1) => Phosphatidylglycerol (dihexadec-9-enoyl, n-C16:1) + Phosphate | periplasm | 3.1.3.27 | - | -
Phosphatidylglycerol phosphate phosphatase (periplasm, n-C18:0) | H2O + Phosphatidylglycerophosphate (dioctadecanoyl, n-C18:0) => Phosphatidylglycerol (dioctadecanoyl, n-C18:0) + Phosphate | periplasm | 3.1.3.27 | - | -
Phospholipase A1 (phosphatidylglycerol, n-C18:0) (periplasm) | H2O + Phosphatidylglycerol (dioctadecanoyl, n-C18:0) => 2-Acyl-sn-glycero-3-phosphoglycerol (n-C18:0) + H+ + Octadecanoate (n-C18:0) | periplasm | - | WP_068690026.1 | -
Phosphatidylglycerol phosphate phosphatase (periplasm, n-C18:1) | H2O + Phosphatidylglycerophosphate (dioctadec-11-enoyl, n-C18:1) => Phosphatidylglycerol (dioctadec-11-enoyl, n-C18:1) + Phosphate | periplasm | 3.1.3.27 | - | -
Phospholipase A1 (phosphatidylethanolamine, n-C12:0) (periplasm) | H2O + Phosphatidylethanolamine (didodecanoyl, n-C12:0) => 2-Acyl-sn-glycero-3-phosphoethanolamine (n-C12:0) + Dodecanoate (n-C12:0) + H+ | periplasm | - | WP_068690026.1 | -
Phospholipase A1 (phosphatidylethanolamine, n-C14:0) (periplasm) | H2O + Phosphatidylethanolamine (ditetradecanoyl, n-C14:0) => 2-Acyl-sn-glycero-3-phosphoethanolamine (n-C14:0) + H+ + Tetradecanoate (n-C14:0) | periplasm | - | WP_068690026.1 | -
Phospholipase A1 (phosphatidylethanolamine, n-C14:1) (periplasm) | H2O + Phosphatidylethanolamine (ditetradec-7-enoyl, n-C14:1) => 2-Acyl-sn-glycero-3-phosphoethanolamine (n-C14:1) + H+ + Tetradecenoate (n-C14:1) | periplasm | - | WP_068690026.1 | -
Phospholipase A1 (phosphatidylethanolamine, n-C16:0) (periplasm) | H2O + Phosphatidylethanolamine (dihexadecanoyl, n-C16:0) => 2-Acyl-sn-glycero-3-phosphoethanolamine (n-C16:0) + H+ + Hexadecanoate (n-C16:0) | periplasm | 3.1.1.32 | WP_068690026.1 | -
Phospholipase A1 (phosphatidylethanolamine, n-C16:1) (periplasm) | H2O + Phosphatidylethanolamine (dihexadec-9enoyl, n-C16:1) => 2-Acyl-sn-glycero-3-phosphoethanolamine (n-C16:1) + H+ + Hexadecenoate (n-C16:1) | periplasm | - | WP_068690026.1 | -
Phospholipase A1 (phosphatidylethanolamine, n-C18:1) (periplasm) | H2O + Phosphatidylethanolamine (dioctadec-11-enoyl, n-C18:1) => 2-Acyl-sn-glycero-3-phosphoethanolamine (n-C18:1) + H+ + Octadecenoate (n-C18:1) | periplasm | - | WP_068690026.1 | -
Phospholipase A1 (phosphatidylglycerol, n-C14:1) (periplasm) | H2O + Phosphatidylglycerol (ditetradec-7-enoyl, n-C14:1) => 2-Acyl-sn-glycero-3-phosphoglycerol (n-C14:1) + H+ + Tetradecenoate (n-C14:1) | periplasm | - | WP_068690026.1 | -
Phospholipase A2 (phosphatidate, n-C18:0) (periplasm) | H2O + 1,2-dioctadecanoyl-sn-glycerol 3-phosphate => 1-octadecanoyl-sn-glycerol 3-phosphate + H+ + Octadecanoate (n-C18:0) | periplasm | 3.1.1.4 | WP_068690026.1 | -
Lysophospholipase L1 (2-acylglycerophosphotidate, n-C18:0) (periplasm) | 1-octadecanoyl-sn-glycerol 3-phosphate + H2O => Glycerol 3-phosphate + H+ + Octadecanoate (n-C18:0) | periplasm | 3.1.1.5 | - | -
Phospholipase A2 (phosphatidylethanolamine, n-C16:0) (periplasm) | H2O + Phosphatidylethanolamine (dihexadecanoyl, n-C16:0) => 1-Acyl-sn-glycero-3-phosphoethanolamine (n-C16:0) + H+ + Hexadecanoate (n-C16:0) | periplasm | - | WP_068690026.1 | -
Lysophospholipase L1 (2-acylglycerophosphoethanolamine, n-C16:0) (periplasm) | 1-Acyl-sn-glycero-3-phosphoethanolamine (n-C16:0) + H2O => Sn-Glycero-3-phosphoethanolamine + H+ + Hexadecanoate (n-C16:0) | periplasm | - | - | -
Phospholipase A2 (phosphatidylethanolamine, n-C18:0) (periplasm) | H2O + Phosphatidylethanolamine (dioctadecanoyl, n-C18:0) => 1-Acyl-sn-glycero-3-phosphoethanolamine (n-C18:0) + H+ + Octadecanoate (n-C18:0) | periplasm | - | WP_068690026.1 | -
Lysophospholipase L1 (2-acylglycerophosphoethanolamine, n-C18:0) (periplasm) | 1-Acyl-sn-glycero-3-phosphoethanolamine (n-C18:0) + H2O => Sn-Glycero-3-phosphoethanolamine + H+ + Octadecanoate (n-C18:0) | periplasm | - | - | -
Sulfite reductase | 5 H+ + 3 NADH + Sulfite => 3 H2O + Hydrogen sulfide + 3 NAD+ | cytosol | - | - | -

Subsystem: Glycerophospholipid metabolism